AGORA2 Salmonella enterica subsp enterica serovar Enteritidis str 648905 5 18: Fatty acid biosynthesis
Organism: Salmonella enterica subsp enterica serovar Enteritidis str 648905 5 18
3 reactions and 2 genes.

1. 3-Hydroxy-OPC4-CoA :NAD+ Oxidoreductase
   3-Hydroxy-OPC4-CoA + NAD+ <=> 3-Oxo-OPC4-CoA + H+ + NADH  (cytosol)
   Genes: SEEE5518_RS37305 or SEEE5518_RS27220

2. 3-Hydroxy-OPC6-CoA:NAD+ Oxidoreductase
   3-Hydroxy-OPC6-CoA + NAD+ <=> 3-Oxo-OPC6-CoA + H+ + NADH  (cytosol)
   Genes: SEEE5518_RS27220 or SEEE5518_RS37305

3. 3-Hydroxy-OPC8-CoA:NAD+ Oxidoreductase
   3-Hydroxy-OPC8-CoA + NAD+ <=> 3-Oxo-OPC8-CoA + H+ + NADH  (cytosol)
   Genes: SEEE5518_RS27220 or SEEE5518_RS37305